fatty acid elongation -- saturated in Thalassiosira pseudonana
Subsystem of 16bestgem Thalassiosira pseudonana, a genome-scale metabolic model of Thalassiosira pseudonana. It holds 5 reactions and 25 genes.

1. (3R)-3-hydroxyacyl-[acyl-carrier protein] hydro-lyase (trans-2-enoyl-[acyl-carrier protein]-forming)
   a (3R)-3-hydroxyacyl-[acyl-carrier protein] -> a trans-2-enoyl-[acyl-carrier protein] + H2O  (cytosol)
   Genes: THAPSDRAFT_34681

2. 2,3,4-saturated-fatty-acid-[acp] reductase
   a trans-2-enoyl-[acyl-carrier protein] + NADH + H+ -> a 2,3,4-saturated fatty acyl-[acp] + NAD+  (cytosol)
   Genes: (THAPSDRAFT_32860) or (THAPSDRAFT_263997 and THAPSDRAFT_263994) or (THAPSDRAFT_33911) or (THAPSDRAFT_10115)

3. 3-oxoacyl-[acyl-carrier protein] synthase
   a 2,3,4-saturated fatty acyl-[acp] + a malonyl-[acp] + H+ -> a 3-oxoacyl-[acp] + CO2 + a soluble [acyl-carrier protein]  (cytosol)
   Genes: (THAPSDRAFT_262879) or (THAPSDRAFT_5021) or (THAPSDRAFT_12152) or (THAPSDRAFT_270141) or (THAPSDRAFT_961) or (THAPSDRAFT_26136)

4. (3R)-3-Hydroxyacyl-[acyl-carrier-protein]:NADP+ oxidoreductase
   a 3-oxoacyl-[acp] + NADPH + H+ -> a (3R)-3-hydroxyacyl-[acyl-carrier protein] + NADP+  (cytosol)
   Genes: (THAPSDRAFT_32067) or (THAPSDRAFT_37960 and THAPSDRAFT_38230 and THAPSDRAFT_37376 and THAPSDRAFT_12637 and THAPSDRAFT_33225 and THAPSDRAFT_12645 and THAPSDRAFT_12602) or (THAPSDRAFT_8063) or (THAPSDRAFT_270321 and THAPSDRAFT_3848) or (THAPSDRAFT_974) or (THAPS_35668)

5. 2,3,4-saturated fatty acyl-[acp] dehydrogenase
   a trans-2-enoyl-[acyl-carrier protein] + H+ + NADPH -> a 2,3,4-saturated fatty acyl-[acp] + NADP+  (cytosol)
   Genes: THAPSDRAFT_32860